sulfolactate degradation III in an organism or community that the file does not name
Subsystem of 370_genome (pavan-kumar-s/community_modelling), a genome-scale metabolic model of an organism or community that the file does not name. It holds 7 reactions and 2 genes.

reaction | equation | compartment | EC | gene rule | PMID
rxn00260_c0: L-Aspartate:2-oxoglutarate aminotransferase | 2-Oxoglutarate + L-Aspartate <-> L-Glutamate + Oxaloacetate | cytosol | 2.6.1.1 | NODE_2_529718_528534 or NODE_3_447652_446558 | -
rxn00493_c0: L-Phenylalanine:2-oxoglutarate aminotransferase | 2-Oxoglutarate + L-Phenylalanine <-> L-Glutamate + Phenylpyruvate | cytosol | 2.6.1.1, 2.6.1.57, 2.6.1.27 | NODE_2_529718_528534 or NODE_3_447652_446558 | -
rxn00527_c0: L-Tyrosine:2-oxoglutarate aminotransferase | 2-Oxoglutarate + L-Tyrosine <-> L-Glutamate + p-hydroxyphenylpyruvate | cytosol | 2.6.1.1 | NODE_2_529718_528534 or NODE_3_447652_446558 | -
rxn00647_c0: L-Cysteine:2-oxoglutarate aminotransferase | 2-Oxoglutarate + L-Cysteine <-> L-Glutamate + Mercaptopyruvate | cytosol | 2.6.1.1 | NODE_2_529718_528534 or NODE_3_447652_446558 | -
rxn01757_c0: L-Cysteate:2-oxoglutarate aminotransferase | 2-Oxoglutarate + L-Cysteate <-> L-Glutamate + 3-Sulfopyruvate | cytosol | 2.6.1.1 | NODE_2_529718_528534 or NODE_3_447652_446558 | -
rxn01906_c0: 3-Sulfino-L-alanine:2-oxoglutarate aminotransferase | 2-Oxoglutarate + 3-Sulfinoalanine <-> L-Glutamate + 3-Sulfinopyruvate | cytosol | 2.6.1.1 | NODE_2_529718_528534 or NODE_3_447652_446558 | -
rxn15507_c0: L-erythro-4-Hydroxyglutamate:2-oxoglutarate aminotransferase | 2-Oxoglutarate + (2S,4R)-2-amino-4-hydroxypentanedioate <-> L-Glutamate + (2R)-2-hydroxy-4-oxopentanedioate | cytosol | 2.6.1.1 | NODE_2_529718_528534 or NODE_3_447652_446558 | -